One subsystem of BL7 (wtscott31/megasphaera-mjr8396c-gem), a genome-scale metabolic model of an organism or community that the file does not name: 9 reactions and 2 genes.

- H2O + Acetamide → NH3 + Acetate in the cytosol. Acetamide amidohydrolase (EC 3.5.1.4), encoded by APHX01000018_1_54. KEGG R00321; MetaNetX MNXR95815.
- O2 + L-Arginine → H2O + CO2 + 4-Guanidinobutanamide in the cytosol. L-Arginine:oxygen 2-oxidoreductase (decarboxylating) (EC 1.13.12.1), encoded by APHX01000005_1_6. KEGG R00559; MetaNetX MNXR106583.
- H2O + 4-Guanidinobutanamide → NH3 + 4-Guanidinobutanoate in the cytosol. 4-Guanidinobutanamide amidohydrolase (EC 3.5.1.4), encoded by APHX01000018_1_54. KEGG R03180; MetaNetX MNXR95812.
- H2O + 4-Guanidinobutanoate → GABA + Urea in the cytosol. 4-Guanidinobutanoate amidinohydrolase (EC 3.5.3.7), no gene assigned. KEGG R01990; MetaNetX MNXR100467.
- H2O + H+ + 2-Phenylacetamide → NH3 + PACT in the cytosol. 2-phenylacetamide amidohydrolase (EC 3.5.1.4), encoded by APHX01000018_1_54. KEGG R02540; MetaNetX MNXR95813.
- H2O + Indole-3-acetamide → NH3 + Indoleacetate in the cytosol. Indole-3-acetamide amidohydrolase (EC 3.5.1.4), encoded by APHX01000018_1_54. KEGG R03096; MetaNetX MNXR95814.
- H2O + Acrylamide → NH3 + Acrylate in the cytosol. AMID5 (EC 3.5.1.4), encoded by APHX01000018_1_54. KEGG R05551; MetaNetX MNXR95816.
- H2O + Benzamide → NH3 + Benzoate in the cytosol. Acylamide aminohydrolase (EC 3.5.1.4), encoded by APHX01000018_1_54. KEGG R05590; MetaNetX MNXR109702.
- H2O + Monocarboxylic acid amide → NH3 + Carboxylic acid in the cytosol. Monocarboxylic acid amide amidohydrolase (EC 3.5.1.4), encoded by APHX01000018_1_54. KEGG R03909; MetaNetX MNXR108518.

Subsystem: L-arginine degradation X (arginine monooxygenase pathway)